One subsystem of iML1515 merged with rp_004_0005 (brsynth/dAMN-main-release), a genome-scale metabolic model of Escherichia coli str. K-12 substr. MG1655: 25 reactions and 20 genes.
The model file names no subsystems; reactions are grouped by the subsystem or pathway that their identifiers have in BiGG, VMH, KEGG or MetaCyc, so a group may be only a fragment of its pathway.

reaction | equation | compartment | EC | gene rule | PMID
L-threonine dehydrogenase | NAD+ + L-Threonine → L-2-Amino-3-oxobutanoate + H+ + NADH | cytosol | 1.1.1.103 | tdh or yiaY | -
Glycine C-acetyltransferase | L-2-Amino-3-oxobutanoate + CoA → Acetyl-CoA + Glycine | cytosol | 2.3.1.29, 2.3.1.37 | - | -
Glycine C-acetyltransferase | Acetyl-CoA + Glycine → L-2-Amino-3-oxobutanoate + CoA | cytosol | 2.3.1.29, 2.3.1.37 | kbl | -
Glycine hydroxymethyltransferase, reversible | Glycine + H2O + 5,10-Methylenetetrahydrofolate → L-Serine + 5,6,7,8-Tetrahydrofolate | cytosol | 2.1.2.1 | - | -
L-serine deaminase | L-Serine → Ammonium + Pyruvate | cytosol | 4.3.1.15, 4.3.1.19, 4.3.1.17 | tdcG or sdaA or sdaB or tnaA or tdcB | -
Glycine hydroxymethyltransferase, reversible | L-Serine + 5,6,7,8-Tetrahydrofolate → Glycine + H2O + 5,10-Methylenetetrahydrofolate | cytosol | 2.1.2.1 | glyA | -
4-hydroxy-L-threonine aldolase | Glycolaldehyde + Glycine → 4-Hydroxy-L-threonine | cytosol | - | - | -
4-hydroxy-L-threonine aldolase | 4-Hydroxy-L-threonine → Glycolaldehyde + Glycine | cytosol | - | ltaE | -
L-serine dehydrogenase | NADP+ + L-Serine → 2-Aminomalonate semialdehyde + H+ + NADPH | cytosol | 1.1.1.276 | ydfG | -
L-serine dehydrogenase | 2-Aminomalonate semialdehyde + H+ + NADPH → NADP+ + L-Serine | cytosol | 1.1.1.276 | - | -
D-serine dehydrogenase | 2-Aminomalonate semialdehyde + H+ + NADPH → NADP+ + D-Serine | cytosol | - | - | -
D-serine deaminase | D-Serine → Ammonium + Pyruvate | cytosol | 4.3.1.18 | dsdA | -
D-serine dehydrogenase | NADP+ + D-Serine → 2-Aminomalonate semialdehyde + H+ + NADPH | cytosol | - | ydfG | -
Glycerate kinase | ATP + (R)-Glycerate → D-Glycerate 2-phosphate + ADP + H+ | cytosol | 2.7.1.31, 2.7.1.165 | garK | -
Phospho-L-serine phosphatase (periplasmic) | H2O + O-Phospho-L-serine → Phosphate + L-Serine | periplasm | 3.1.3.3 | aphA or phoA | -
Sarcosine oxidase | H2O + O2 + Sarcosine → Formaldehyde + Glycine + Hydrogen peroxide | cytosol | 1.5.3.1 | solA | -
N-methyltryptophan oxidase | N-Methyltryptophan + H2O + O2 → Formaldehyde + Hydrogen peroxide + L-Tryptophan | cytosol | 1.5.3.2 | solA | -
Phosphoglycerate dehydrogenase | 3-Phospho-D-glycerate + NAD+ → 3-Phosphohydroxypyruvate + H+ + NADH | cytosol | 1.1.1.95 | serA | -
Phosphoserine transaminase | 3-Phosphohydroxypyruvate + L-Glutamate → 2-Oxoglutarate + O-Phospho-L-serine | cytosol | 2.6.1.52 | serC | -
(S)-alpha-hydroxyglutarate dehydrogenase | 2-Oxoglutarate + H+ + NADH → (S)-2-Hydroxyglutarate + NAD+ | cytosol | 1.1.1.272, 1.1.1.399, 1.1.1. | - | -
(S)-alpha-hydroxyglutarate dehydrogenase | (S)-2-Hydroxyglutarate + NAD+ → 2-Oxoglutarate + H+ + NADH | cytosol | 1.1.1.272, 1.1.1.399 | serA | -
(R)-alpha-hydroxyglutarate dehydrogenase | 2-Oxoglutarate + H+ + NADH → NAD+ + (R)-2-Hydroxyglutarate | cytosol | - | - | -
(R)-alpha-hydroxyglutarate dehydrogenase | NAD+ + (R)-2-Hydroxyglutarate → 2-Oxoglutarate + H+ + NADH | cytosol | - | serA | -
S-2-hydroxyglutarate oxidase | (S)-2-Hydroxyglutarate + O2 → 2-Oxoglutarate + Hydrogen peroxide | cytosol | - | lhgD | -
Phosphoserine phosphatase (L-serine) | H2O + O-Phospho-L-serine → Phosphate + L-Serine | cytosol | 3.1.3.3 | serB | -

Genes: tdcG, sdaA, sdaB, tnaA, tdcB, tdh, yiaY, glyA, kbl, garK, serC, serB, serA, aphA, phoA, solA, dsdA, ydfG, lhgD, ltaE

Subsystem: Glycine and Serine Metabolism